De Novo Triacylglycerol Biosynthesis TG(20:4(5Z,8Z,11Z,14Z)/15:0/22:5(4Z,7Z,10Z,13Z,16Z)) (SMP0173325, PW174994)

Organism: Rattus norvegicus
Category: Metabolite Pathway / Metabolic
Propagated by homology from SMP0024732

Summary
A triglyceride (TG, triacylglycerol, TAG, or triacylglyceride) is an ester derived from glycerol and three fatty acids. Triglycerides are the main constituents of body fat in humans and other animals, as well as vegetable fat. They are also present in the blood to enable the bidirectional transference of adipose fat and blood glucose from the liver, and are a major component of human skin oils. (Wikipedia) De novo biosynthesis of triglycerides is also known as the phosphatidic acid pathway, and it is mainly associated with the liver and adipose tissue. All membrane-localized enzymes are coloured dark green in the image. First, dihydroxyacetone phosphate (or glycerone phosphate) from glycolysis is used by the cytosolic enzyme glycerol-3-phosphate dehydrogenase [NAD(+)] to synthesize sn-glycerol 3-phosphate. Second, the mitochondrial outer membrane enzyme glycerol-3-phosphate acyltransferase esterifies an acyl-group to the sn-1 position of sn-glycerol 3-phosphate to form 1-acyl-sn-glycerol 3-phosphate (lysophosphatidic acid or LPA). The next three steps are localized to the endoplasmic reticulum membrane. The enzyme 1-acyl-sn-glycerol-3-phosphate acyltransferase converts LPA into phosphatidic acid (1,2-diacyl-sn-glycerol 3-phosphate) by esterifying an acyl-group to the sn-2 position of the glycerol backbone. Next, magnesium-dependent phosphatidate phosphatase catalyzes the conversion of phosphatidic acid into diacylglycerol. Last, the enzyme diacylglycerol O-acyltransferase synthesizes triacylglycerol from diacylglycerol and a fatty acyl-CoA.

Reactions among these elements
1. Dihydroxyacetone phosphate + NADH => Glycerol 3-phosphate + NAD; catalysed by Glycerol-3-phosphate dehydrogenase [NAD(+)], cytoplasmic
2. Arachidonyl-CoA + Glycerol 3-phosphate => Coenzyme A + LysoPA(20:4(5Z,8Z,11Z,14Z)/0:0); catalysed by Glycerol-3-phosphate acyltransferase (Gpat2)
3. LysoPA(20:4(5Z,8Z,11Z,14Z)/0:0) + Pentadecanoyl-CoA => Coenzyme A + PA(20:4(5Z,8Z,11Z,14Z)/15:0); catalysed by 1-Acyl-sn-glycerol-3-phosphate acyltransferase
4. PA(20:4(5Z,8Z,11Z,14Z)/15:0) + Water => DG(20:4(5Z,8Z,11Z,14Z)/15:0/0:0) + Phosphate; catalysed by Phosphatidate phosphatase
5. DG(20:4(5Z,8Z,11Z,14Z)/15:0/0:0) + Osbondoyl-CoA => TG(20:4(5Z,8Z,11Z,14Z)/15:0/22:5(4Z,7Z,10Z,13Z,16Z)) + Coenzyme A; catalysed by Diacylglycerol O-acyltransferase

Proteins
Glycerol-3-phosphate dehydrogenase [NAD(+)], cytoplasmic (Gpd1, Q5I0F4)

Metabolites
Arachidonyl-CoA; Coenzyme A; DG(20:4(5Z,8Z,11Z,14Z)/15:0/0:0); Dihydroxyacetone phosphate; Glycerol 3-phosphate; Hydrogen Ion; LysoPA(20:4(5Z,8Z,11Z,14Z)/0:0); NAD; NADH; Osbondoyl-CoA; PA(20:4(5Z,8Z,11Z,14Z)/15:0); Pentadecanoyl-CoA; Phosphate; TG(20:4(5Z,8Z,11Z,14Z)/15:0/22:5(4Z,7Z,10Z,13Z,16Z)); Water

References
PMID 15057822, PMID 22673903